One subsystem of Reduced_model_CF_WT_P2_Bio142 (LewisLabUCSD/iCHO3K), a genome-scale metabolic model of an organism or community that the file does not name: 41 reactions and 90 genes.

- h2o + 1-phosphatidyl-1d-myo-inositol 5-phosphate(3-) => phosphate + 1-phosphatidyl-1d-myo-inositol(1-) in the Golgi apparatus. Phosphatidylinositol-3, 4, 5-Trisphosphate 3-Phosphatase, encoded by LOC100753123 or Pten.
- d-glucose 6-phosphate => 1d-myo-inositol 1-phosphate(2-) in the cytosol. Myo-Inositol-1-Phosphate Synthase (EC 5.5.1.4), encoded by Isyna1.
- h2o + 1d-myo-inositol 1-phosphate(2-) => phosphate + myo-inositol in the cytosol. myo-inositol 1-phosphatase (EC 3.1.3.25), encoded by Impa1 or Impa2 or Mtmr1 or Mtmr2.
- d-glucose 6-phosphate => 1d-myo-inositol 3-phosphate(2-) in the cytosol. 1D-Myo-Inositol-3-Phosphate Lyase (Isomerizing) (EC 5.5.1.4), encoded by Isyna1.
- h2o + 1d-myo-inositol 3-phosphate(2-) => phosphate + myo-inositol in the cytosol. myo-inositol 3-phosphatase (EC 3.1.3.25), encoded by Impa1 or Impa2.
- h2o + 1-phosphatidyl-1d-myo-inositol 3-phosphate(3-) => phosphate + 1-phosphatidyl-1d-myo-inositol(1-) in the nucleus. phosphatidylinositol-3-phosphate 3-phosphatase, nuclear, encoded by Pten.
- atp c10h12n5o13p3 + 1-phosphatidyl-1d-myo-inositol(1-) => H+ + adp c10h12n5o10p2 + 1-phosphatidyl-1d-myo-inositol 5-phosphate(3-) in the nucleus. phosphatidylinositol 5-kinase, nuclear, encoded by Pip5k1a or Pip5k1c or LOC100750926.
- h2o + 1-phosphatidyl-1d-myo-inositol 3,5-bisphosphate(5-) => phosphate + 1-phosphatidyl-1d-myo-inositol 3-phosphate(3-) in the cytosol. HMR 6545, encoded by Mtmr7 or Phpt1 or Mtmr1 or Mtmr2 or Tns2 or Nt5dc3 or Fig4 or Plppr5 or Nt5c or Sgpp1 or Ctdspl2 or Ptprq or Mtmr6 or Dusp11 or Ptpdc1 or Plpp7 or Sgpp2 or Mtmr14 or Inppl1 or Pmpca or Inpp5f or Nt5m or Plpp6 or Sacm1l or LOC100758361.
- atp c10h12n5o13p3 + 1-phosphatidyl-1d-myo-inositol 3-phosphate(3-) => H+ + adp c10h12n5o10p2 + 1-phosphatidyl-1d-myo-inositol 3,4-bisphosphate(5-) in the cytosol. phosphatidylinositol 3-phosphate 4-kinase, encoded by LOC100750926 or Pip5k1a or Pip5k1c or Pip4k2b or Pip4k2a.
- h2o + 1-phosphatidyl-1d-myo-inositol 3,4-bisphosphate(5-) => phosphate + 1-phosphatidyl-1d-myo-inositol 4-phosphate(3-) in the cytosol. Phosphatidylinositol-3, 4, 5-Trisphosphate 3-Phosphatase (EC 3.1.3.64, 3.1.3.67), encoded by Pten or LOC100753123.
- h2o + 1-phosphatidyl-1d-myo-inositol 4-phosphate(3-) => H+ + Diacylglycerol + 1d-myo-inositol 1,4-bisphosphate in the cytosol. phosphatidylinositol 4-phosphate phospholipase C, encoded by Plcz1 or Plcd3 or Plcxd2 or Plcd1 or Plce1 or Plcg2 or Plcb4 or Plcb1 or Plcb3 or Plcg1 or Plcl1 or Plcb2 or Plch2 or Plch1 or Plcd4.
- h2o + 1d-myo-inositol 1,4-bisphosphate => phosphate + 1d-myo-inositol 4-phosphate(2-) in the cytosol. inositol-1,4-bisphosphate 1-phosphatase (EC 3.1.3.57), encoded by LOC100755639 or Inpp1.
- h2o + 1d-myo-inositol 4-phosphate(2-) => phosphate + myo-inositol in the cytosol. myo-inositol 4-phosphatase (EC 3.1.3.25), encoded by Impa1 or Impa2.
- atp c10h12n5o13p3 + 1-phosphatidyl-1d-myo-inositol 3,4-bisphosphate(5-) => H+ + adp c10h12n5o10p2 + 1-phosphatidyl-1d-myo-inositol 3,4,5-trisphosphate(7-) in the cytosol. phosphatidylinositol 3,4-bisphosphate 5-kinase, encoded by LOC100750926 or Pip5k1a or Pip5k1c.
- h2o + 1-phosphatidyl-1d-myo-inositol 3,4,5-trisphosphate(7-) => phosphate + 1-phosphatidyl-1d-myo-inositol 3,5-bisphosphate(5-) in the cytosol. Phosphatidylinositol-3, 4, 5-Trisphosphate 3-Phosphatase, encoded by LOC100753123 or Pten.
- atp c10h12n5o13p3 + 1-phosphatidyl-1d-myo-inositol 3,5-bisphosphate(5-) => H+ + adp c10h12n5o10p2 + 1-phosphatidyl-1d-myo-inositol 3,4,5-trisphosphate(7-) in the cytosol. 1-Phosphatidylinositol-4-Phosphate 5-Kinase, encoded by LOC100750926 or Pip5k1a or Pip5kl1 or Pip5k1c.
- h2o + 1-phosphatidyl-1d-myo-inositol 3,4,5-trisphosphate(7-) => phosphate + phosphatidylinositol 4,5-bisphosphate in the cytosol. phosphatidylinositol-3,4,5-trisphosphate 3-phosphatase, encoded by Pten or LOC100753123.
- h2o + phosphatidylinositol 4,5-bisphosphate => phosphate + 1-phosphatidyl-1d-myo-inositol 4-phosphate(3-) in the cytosol. phosphatidylinositol-4,5-bisphosphate 5-phosphatase, encoded by Inpp5b or Synj1 or Inpp5e or Inpp5j or Inpp5k or Synj2 or Ocrl.
- h2o + phosphatidylinositol 4,5-bisphosphate => H+ + Diacylglycerol + 1d myo inositol 1 4 5 trisphosphate c6h9o15p3 in the cytosol. phosphatidylinositol 4,5-bisphosphate phospholipase C, encoded by Plcz1 or Plcd3 or Plcxd2 or Plch1 or Plce1 or Plcg2 or Plcb4 or Plcb1 or Plcb3 or Plcg1 or Plcl1 or Plcd4 or Plcb2 or Plch2 or Plcd1.
- atp c10h12n5o13p3 + 1d myo inositol 1 4 5 trisphosphate c6h9o15p3 => H+ + adp c10h12n5o10p2 + 1d myo inositol 1 3 4 5 tetrakisphosphate c6h8o18p4 in the cytosol. inositol-1,4,5-trisphosphate 3-kinase, encoded by Itpka or Itpkc or Itpkb.
- h2o + 1d myo inositol 1 3 4 5 tetrakisphosphate c6h8o18p4 => phosphate + 1d myo inositol 1 4 5 trisphosphate c6h9o15p3 in the cytosol. D-Myo-Inositol 1, 3, 4, 5-Tetrakisphosphate 3-Phosphohydrolase, encoded by Minpp1.
- h2o + 1d myo inositol 1 3 4 5 tetrakisphosphate c6h8o18p4 => phosphate + 1d-myo-inositol 1,3,4-trisphosphate in the cytosol. inositol-1,3,4,5-trisphosphate 5-phosphatase, encoded by Inpp5d or Synj1 or Inppl1 or Inpp5j or Synj1 or Inpp5j or Inpp5b or Inpp5e or Inpp5a.
- h2o + 1d-myo-inositol 1,3,4-trisphosphate => phosphate + 1d-myo-inositol 3,4-bisphosphate in the cytosol. inositol-1,3,4-trisphosphate 1-phosphatase (EC 3.1.3.57), encoded by LOC100755639 or Inpp1.
- h2o + 1d-myo-inositol 3,4-bisphosphate => phosphate + 1d-myo-inositol 3-phosphate(2-) in the cytosol. inositol-3,4-bisphosphate 4-phosphatase (EC 3.1.3.66), encoded by Inpp4a or Inpp4b.
- atp c10h12n5o13p3 + 1-phosphatidyl-1d-myo-inositol 3-phosphate(3-) => H+ + adp c10h12n5o10p2 + 1-phosphatidyl-1d-myo-inositol 3,5-bisphosphate(5-) in the cytosol. phosphatidylinositol 3-phosphate 5-kinase, encoded by LOC100750926 or Pip5k1c or Pip5k1a or Pikfyve.
- h2o + 1-phosphatidyl-1d-myo-inositol 5-phosphate(3-) => phosphate + 1-phosphatidyl-1d-myo-inositol(1-) in the cytosol. Phosphatidylinositol-3, 4, 5-Trisphosphate 3-Phosphatase, encoded by LOC100753123 or Pten.
- atp c10h12n5o13p3 + 1-phosphatidyl-1d-myo-inositol(1-) => H+ + adp c10h12n5o10p2 + 1-phosphatidyl-1d-myo-inositol 5-phosphate(3-) in the cytosol. phosphatidylinositol 5-kinase, encoded by Pip5k1a or Pip5k1c or LOC100750926.
- atp c10h12n5o13p3 + 1-phosphatidyl-1d-myo-inositol 5-phosphate(3-) => H+ + adp c10h12n5o10p2 + 1-phosphatidyl-1d-myo-inositol 3,5-bisphosphate(5-) in the cytosol. phosphatidylinositol-5-phosphate 3-kinase, encoded by (Pik3r1 and Pik3cb) or (Pik3r5 and Pik3cg) or (Pik3r1 and Pik3ca) or Pik3c2b or Pik3c2a or (Pik3cd and Pik3r2) or (Pik3r2 and Pik3cb) or Pik3c2g or (Pik3ca and LOC100774067) or Pik3cg or (Pik3cb and LOC100774067) or (Pik3cd and Pik3r1) or (Pik3r2 and Pik3ca) or Pik3c3 or (Pik3cd and LOC100774067).
- h2o + 1-phosphatidyl-1d-myo-inositol(1-) => H+ + Diacylglycerol + 1d-myo-inositol 1-phosphate(2-) in the cytosol. phosphatidylinositol phospholipase C, encoded by Plcb1 or Plcg2 or Plch1 or Plcd3 or Plcz1 or Plcd4 or Plch2 or Plcg1 or Plce1 or Plcxd2 or Plcb4 or Plcb3 or Plcl1 or Plcb2 or Plcd1.
- atp c10h12n5o13p3 + Phytic acid => H+ + adp c10h12n5o10p2 + 5 diphosphoinositol pentakisphosphate c6h6o27p7 in the cytosol. ATP:1D-Myo-Inositol-Hexakisphosphate 5-Phosphotransferase, encoded by Ip6k2 or Ppip5k2 or Ip6k3 or Ppip5k1 or Ip6k1.
- atp c10h12n5o13p3 + h2o + 5 diphosphoinositol pentakisphosphate c6h6o27p7 => diphosphate + adp c10h12n5o10p2 + Phytic acid in the cytosol. ATP:1D-Myo-Inositol-5-Diphosphate-Pentakisphosphate Phosphotransferase, encoded by Ppip5k2 or Ppip5k1.
- h2o + Phytic acid => H+ + phosphate + myo-inositol 1,3,4,5,6-pentakisphosphate(10-) in the cytosol. inositol-1,2,3,4,5,6-hexaphosphate 2-phosphatase, encoded by Ip6k3 or Ip6k1 or LOC100758392 or Nudt4 or LOC103158569.
- atp c10h12n5o13p3 + myo-inositol 1,3,4,5,6-pentakisphosphate(10-) => adp c10h12n5o10p2 + Phytic acid in the cytosol. inositol-1,3,4,5,6-pentakisphosphate 2-kinase, encoded by Ippk.
- h2o + 5 diphosphoinositol pentakisphosphate c6h6o27p7 => phosphate + Phytic acid in the cytosol. 5-diphosphoinositol-1,2,3,4,6-pentakisphosphate diphosphohydrolase (EC 3.6.1.52), encoded by LOC100758392 or Nudt4 or LOC103158569 or Ip6k3 or Ip6k1.
- atp c10h12n5o13p3 + Phytic acid => H+ + adp c10h12n5o10p2 + 5 diphosphoinositol pentakisphosphate c6h6o27p7 in the nucleus. inositol hexakisphosphate kinase, nuclear (EC 2.7.4.21), encoded by Ip6k2 or Ip6k3 or Ip6k1.
- h2o + 5 diphosphoinositol pentakisphosphate c6h6o27p7 => phosphate + Phytic acid in the nucleus. 5-diphosphoinositol-1,2,3,4,6-pentakisphosphate diphosphohydrolase, nuclear (EC 3.6.1.52), encoded by Ip6k2 or Ip6k1 or Ip6k3 or Nudt4 or LOC100758392 or LOC103158569.
- h2o + Phytic acid => H+ + phosphate + myo-inositol 1,3,4,5,6-pentakisphosphate(10-) in the nucleus. diphosphoinositol-1,3,4,6-tetrakisphosphate diphosphohydrolase, nucleus, encoded by Ip6k3 or Ip6k2 or Ip6k1 or LOC100758392 or LOC103158569.
- h2o + 1-phosphatidyl-1d-myo-inositol 3,4,5-trisphosphate(7-) => phosphate + phosphatidylinositol 4,5-bisphosphate in the nucleus. phosphatidylinositol-3,4,5-trisphosphate 3-phosphatase, nuclear, encoded by Pten.
- atp c10h12n5o13p3 + phosphatidylinositol 4,5-bisphosphate => H+ + adp c10h12n5o10p2 + 1-phosphatidyl-1d-myo-inositol 3,4,5-trisphosphate(7-) in the nucleus. phosphatidylinositol 4,5-bisphosphate 3-kinase, nuclear, no gene assigned.
- h2o + 1-phosphatidyl-1d-myo-inositol 3,4-bisphosphate(5-) => phosphate + 1-phosphatidyl-1d-myo-inositol 4-phosphate(3-) in the nucleus. phosphatidylinositol-3,4-bisphosphate 3-phosphatase, nuclear, encoded by Pten.
- atp c10h12n5o13p3 + 1-phosphatidyl-1d-myo-inositol 4-phosphate(3-) => H+ + adp c10h12n5o10p2 + 1-phosphatidyl-1d-myo-inositol 3,4-bisphosphate(5-) in the nucleus. phosphatidylinositol 4-phosphate 3-kinase, nuclear, no gene assigned.

Subsystem: INOSITOL PHOSPHATE METABOLISM